# Steroid biosynthesis - Mycobacterium tuberculosis variant microti
KEGG pathway mmic00100
Organism: Mycobacterium tuberculosis variant microti (Prokaryotes > Bacteria > Actinomycetota > Mycobacterium)
Derived from the reference map by orthology, which does not show that the pathway is active here.
Class: Metabolism > Lipid metabolism

Reactions
Obtusifoliol => 4alpha-Methyl-5alpha-ergosta-8,14,24(28)-trien-3beta-ol. Obtusifoliol + 3 [Reduced NADPH---hemoprotein reductase] + 3 Oxygen <=> 4alpha-Methyl-5alpha-ergosta-8,14,24(28)-trien-3beta-ol + Formate + 3 [Oxidized NADPH---hemoprotein reductase] + 4 H2O (R05731, EC 1.14.14.154). Catalysed by sterol 14alpha-demethylase: RN08_0853.
Lanosterol => 4,4-Dimethyl-5alpha-cholesta-8,14,24-trien-3beta-ol. Lanosterol + 3 [Reduced NADPH---hemoprotein reductase] + 3 Oxygen <=> 4,4-Dimethyl-5alpha-cholesta-8,14,24-trien-3beta-ol + Formate + 3 [Oxidized NADPH---hemoprotein reductase] + 4 H2O (R05640, EC 1.14.14.154). Catalysed by sterol 14alpha-demethylase: RN08_0853.
Lanosterol => 4,4-Dimethyl-5alpha-cholesta-8,14,24-trien-3beta-ol. Lanosterol + 6 Reduced ferredoxin + 6 H+ + 3 Oxygen <=> 4,4-Dimethyl-5alpha-cholesta-8,14,24-trien-3beta-ol + Formate + 6 Oxidized ferredoxin + 4 H2O (R12323, EC 1.14.15.36). Catalysed by sterol 14alpha-demethylase: RN08_0853.
